Automatically generated from KEGG database (eljungqvist/eciGEL): Methane metabolism, Carbon fixation in photosynthetic organisms
Organism: an organism or community that the file does not name
3 reactions and 2 genes.

1. D-Fructose-1,6-bisphosphate 1-phosphohydrolase, EC 3.1.3.11
   H2O + D-Fructose 1,6-bisphosphate + 0.0229343 prot_AKU26641.1 => Orthophosphate + D-Fructose 6-phosphate  (cytosol)
   Genes: IB49_09470
   Note: Included by getKEGGModelForOrganism (using HMMs)

2. D-fructose-1,6-bisphosphate D-glyceraldehyde-3-phosphate-lyase (glycerone-phosphate-forming), EC 4.1.2.13
   D-Fructose 1,6-bisphosphate + 0.0950864 prot_AKU26644.1 => Glycerone phosphate + D-Glyceraldehyde 3-phosphate  (cytosol)
   Genes: IB49_09485
   Note: Included by getKEGGModelForOrganism (using HMMs)

3. D-fructose-1,6-bisphosphate D-glyceraldehyde-3-phosphate-lyase (glycerone-phosphate-forming) (reversible), EC 4.1.2.13
   Glycerone phosphate + D-Glyceraldehyde 3-phosphate + 2.41016 prot_AKU26644.1 => D-Fructose 1,6-bisphosphate  (cytosol)
   Genes: IB49_09485
   Note: Included by getKEGGModelForOrganism (using HMMs)

Genes: IB49_09470, IB49_09485